One subsystem of SRR9206206.asm1 (Gibbons-Lab/2021_microbiome_course_data), a genome-scale metabolic model of an organism or community that the file does not name: 9 reactions and 4 genes.
The model file names no subsystems; reactions are grouped by the subsystem or pathway that their identifiers have in BiGG, VMH, KEGG or MetaCyc, so a group may be only a fragment of its pathway.

- L 2 Aminoadipate 6 semialdehyde + H2O + Nicotinamide adenine dinucleotide => L 2 Aminoadipate + 2 H+ + Nicotinamide adenine dinucleotide - reduced in the cytosol. L-aminoadipate-semialdehyde dehydrogenase (NADH) (EC 1.2.1.31), no gene assigned.
- 2 Oxoadipate + L-Glutamate <=> L 2 Aminoadipate + 2-Oxoglutarate in the cytosol. 2 aminoadipate transaminase (EC 2.6.1.39), encoded by k141_1025_22.
- 5-Aminopentanoate + 2-Oxoglutarate <=> L-Glutamate + 5-Oxopentanoate in the cytosol. 5-aminopentanoate:2-oxoglutarate aminotransferase (EC 2.6.1.48), encoded by k141_1428_39.
- H2O + Nicotinamide adenine dinucleotide + 5-Oxopentanoate <=> Glutarate + 2 H+ + Nicotinamide adenine dinucleotide - reduced in the cytosol. Glutarate-semialdehyde:NAD+ oxidoreductase (EC 1.2.1.20), no gene assigned.
- ATP + Coenzyme A + Glutarate => ADP + Glutaryl-CoA mitochondria + Phosphate in the cytosol. Glutaryl-CoA synthetase (EC 6.2.1.6), encoded by k141_1649_248.
- S-Glutaryldihydrolipoamide + Coenzyme A <=> Dihydrolipoamide + Glutaryl-CoA mitochondria in the cytosol. Glutaryl CoAdihydrolipoamide S succinyltransferase (EC 2.3.1.61), encoded by k141_954_29.
- 1,5-Diaminopentane + 2-Oxoglutarate => L-Glutamate + H2O + H+ + Piperideine in the cytosol. Cadaverine aminotranferase, no gene assigned.
- 2 H2O + Nicotinamide adenine dinucleotide + Piperideine => 5-Aminopentanoate + H+ + Nicotinamide adenine dinucleotide - reduced in the cytosol. Piperideine dehydrogenase (EC 1.5.1), no gene assigned.
- 2 Oxoadipate + H+ + Lipoamide => S-Glutaryldihydrolipoamide + CO2 in the cytosol. 2 Oxoadipatelipoamde 2 oxidoreductase decarboxylating and acceptor succinylating (EC 1.2.4.2), encoded by k141_954_29.

Subsystem: Lysine metabolism